A KEGG organism pathway
Organism: Rahnella aquatilis HX2 (Prokaryotes > Bacteria > Enterobacteria > Rahnella)
Genes are placed on KEGG's reference pathway by orthology. The organism may not use every step.

Reaction sequence 1
Step 1: Phosphoenolpyruvate + D-Erythrose 4-phosphate => 2-Dehydro-3-deoxy-D-arabino-heptonate 7-phosphate. Phosphoenolpyruvate + D-Erythrose 4-phosphate + H2O <=> 2-Dehydro-3-deoxy-D-arabino-heptonate 7-phosphate + Orthophosphate (R01826, EC 2.5.1.54). Catalysed by 3-deoxy-7-phosphoheptulonate synthase: Q7S_03385, Q7S_13980, Q7S_15780.
Step 2: 2-Dehydro-3-deoxy-D-arabino-heptonate 7-phosphate => 3-Dehydroquinate. 2-Dehydro-3-deoxy-D-arabino-heptonate 7-phosphate <=> 3-Dehydroquinate + Orthophosphate (R03083, EC 4.2.3.4). Catalysed by 3-dehydroquinate synthase: aroB (Q7S_01335).
Step 3: 3-Dehydroquinate <=> 3-Dehydroshikimate. 3-Dehydroquinate <=> 3-Dehydroshikimate + H2O (R03084, EC 4.2.1.10). Catalysed by 3-dehydroquinate dehydratase II: Q7S_13265, Q7S_20420.
Step 4: 3-Dehydroshikimate <=> Shikimate. Shikimate + NADP+ <=> 3-Dehydroshikimate + NADPH + H+ (R02413, EC 1.1.1.25). Catalysed by shikimate dehydrogenase: aroE (Q7S_01905).
Step 5: Shikimate => Shikimate 3-phosphate. ATP + Shikimate <=> ADP + Shikimate 3-phosphate (R02412, EC 2.7.1.71). Catalysed by shikimate kinase: aroK (Q7S_01330), aroL (Q7S_17160).
Step 6: Shikimate 3-phosphate <=> 5-O-(1-Carboxyvinyl)-3-phosphoshikimate. Phosphoenolpyruvate + Shikimate 3-phosphate <=> Orthophosphate + 5-O-(1-Carboxyvinyl)-3-phosphoshikimate (R03460, EC 2.5.1.19). Catalysed by 3-phosphoshikimate 1-carboxyvinyltransferase: Q7S_07280.
Step 7: 5-O-(1-Carboxyvinyl)-3-phosphoshikimate => Chorismate. 5-O-(1-Carboxyvinyl)-3-phosphoshikimate <=> Chorismate + Orthophosphate (R01714, EC 4.2.3.5). Catalysed by chorismate synthase: Q7S_05795.

Reaction sequence 2
Step 1: Chorismate => Anthranilate. Chorismate + Ammonia <=> Anthranilate + Pyruvate + H2O (R00985, EC 4.1.3.27). Catalysed by anthranilate synthase component I: Q7S_13030; anthranilate synthase component II: Q7S_13035. Alternatively: Chorismate + L-Glutamine <=> Anthranilate + Pyruvate + L-Glutamate (R00986, EC 4.1.3.27). Catalysed by anthranilate synthase component I: Q7S_13030; anthranilate synthase component II: Q7S_13035.
Step 2: Anthranilate <=> N-(5-Phospho-D-ribosyl)anthranilate. N-(5-Phospho-D-ribosyl)anthranilate + Diphosphate <=> Anthranilate + 5-Phospho-alpha-D-ribose 1-diphosphate (R01073, EC 2.4.2.18). Catalysed by anthranilate phosphoribosyltransferase: Q7S_13040.
Step 3: N-(5-Phospho-D-ribosyl)anthranilate <=> 1-(2-Carboxyphenylamino)-1-deoxy-D-ribulose 5-phosphate (R03509, EC 5.3.1.24). Catalysed by indole-3-glycerol phosphate synthase / phosphoribosylanthranilate isomerase: Q7S_13045.
Step 4: 1-(2-Carboxyphenylamino)-1-deoxy-D-ribulose 5-phosphate <=> Indoleglycerol phosphate. 1-(2-Carboxyphenylamino)-1-deoxy-D-ribulose 5-phosphate <=> Indoleglycerol phosphate + CO2 + H2O (R03508, EC 4.1.1.48). Catalysed by indole-3-glycerol phosphate synthase / phosphoribosylanthranilate isomerase: Q7S_13045.
Step 5: Indoleglycerol phosphate <=> L-Tryptophan. L-Serine + Indoleglycerol phosphate <=> L-Tryptophan + D-Glyceraldehyde 3-phosphate + H2O (R02722, EC 4.2.1.20). Catalysed by tryptophan synthase alpha chain: Q7S_13055; tryptophan synthase beta chain: Q7S_13050.

Reaction sequence 3
Step 1: Chorismate <=> Prephenate (R01715, EC 5.4.99.5). Catalysed by chorismate mutase: Q7S_05120; chorismate mutase / prephenate dehydratase: pheA (Q7S_03395); chorismate mutase / prephenate dehydrogenase: tyrA (Q7S_03390).
Step 2: Prephenate => Phenylpyruvate. Prephenate <=> Phenylpyruvate + H2O + CO2 (R01373, EC 4.2.1.51, 4.2.1.91). Catalysed by cyclohexadienyl dehydratase: Q7S_20755; chorismate mutase / prephenate dehydratase: pheA.
Step 3: Phenylpyruvate <=> L-Phenylalanine. L-Phenylalanine + 2-Oxoglutarate <=> Phenylpyruvate + L-Glutamate (R00694, EC 2.6.1.1, 2.6.1.57, 2.6.1.9). Catalysed by aspartate aminotransferase: Q7S_08040, Q7S_13500; aspartate aminotransferase: Q7S_07385; histidinol-phosphate aminotransferase: Q7S_08625, Q7S_10960; aromatic-amino-acid transaminase: Q7S_20735.

Reaction sequence 4
Step 1: Chorismate <=> Prephenate. Reaction R01715 (Q7S_05120, pheA, tyrA), as in step 1 of reaction sequence 3.
Step 2: Prephenate <=> 3-(4-Hydroxyphenyl)pyruvate. Prephenate + NAD+ <=> 3-(4-Hydroxyphenyl)pyruvate + CO2 + NADH + H+ (R01728, EC 1.3.1.12). Catalysed by chorismate mutase / prephenate dehydrogenase: tyrA.
Step 3: 3-(4-Hydroxyphenyl)pyruvate <=> L-Tyrosine. L-Tyrosine + 2-Oxoglutarate <=> 3-(4-Hydroxyphenyl)pyruvate + L-Glutamate (R00734, EC 2.6.1.1, 2.6.1.57, 2.6.1.9). Catalysed by aspartate aminotransferase: Q7S_08040, Q7S_13500; aspartate aminotransferase: Q7S_07385; histidinol-phosphate aminotransferase: Q7S_08625, Q7S_10960; aromatic-amino-acid transaminase: Q7S_20735.

Further reactions
  Prephenate => L-Arogenate. Oxaloacetate + L-Arogenate <=> L-Aspartate + Prephenate (R01731, EC 2.6.1.57). Catalysed by aromatic-amino-acid transaminase: Q7S_20735.
  L-Arogenate => L-Phenylalanine. L-Arogenate <=> L-Phenylalanine + H2O + CO2 (R00691, EC 4.2.1.51, 4.2.1.91). Catalysed by cyclohexadienyl dehydratase: Q7S_20755; chorismate mutase / prephenate dehydratase: pheA.
  Shikimate <=> 3-Dehydroshikimate. Shikimate + PQQ <=> 3-Dehydroshikimate + PQQH2 (R02415, EC 1.1.5.8). Catalysed by quinate dehydrogenase (quinone): Q7S_24111.
  Indoleglycerol phosphate <=> Indole. Indoleglycerol phosphate <=> Indole + D-Glyceraldehyde 3-phosphate (R02340, EC 4.2.1.20). Catalysed by tryptophan synthase alpha chain: Q7S_13055; tryptophan synthase beta chain: Q7S_13050.
  Indole => L-Tryptophan. L-Serine + Indole <=> L-Tryptophan + H2O (R00674, EC 4.2.1.20). Catalysed by tryptophan synthase alpha chain: Q7S_13055; tryptophan synthase beta chain: Q7S_13050.
  Quinate <=> 3-Dehydroquinate. Quinate + PQQ <=> PQQH2 + 3-Dehydroquinate (R01873, EC 1.1.5.8). Catalysed by quinate dehydrogenase (quinone): Q7S_24111.

Compounds on the reference map, across all species
Phosphoenolpyruvate; L-Tryptophan; L-Phenylalanine; L-Tyrosine; Anthranilate; 5-Phospho-alpha-D-ribose 1-diphosphate; Phenylpyruvate; 3,4-Dihydroxybenzoate; Chorismate; Prephenate; D-Erythrose 4-phosphate; Quinate; D-Fructose 1,6-bisphosphate; L-Aspartate 4-semialdehyde; Indole; Shikimate; 3-Hydroxybenzoate; L-Arogenate; 3-Dehydroquinate; D-Fructose 1-phosphate; 3-(4-Hydroxyphenyl)pyruvate; 5-O-(1-Carboxyvinyl)-3-phosphoshikimate; 1-(2-Carboxyphenylamino)-1-deoxy-D-ribulose 5-phosphate; 3-Dehydroshikimate; Shikimate 3-phosphate; Indoleglycerol phosphate; N-(5-Phospho-D-ribosyl)anthranilate; 2-Dehydro-3-deoxy-D-arabino-heptonate 7-phosphate; 6-Deoxy-5-ketofructose 1-phosphate; 2-Amino-3,7-dideoxy-D-threo-hept-6-ulosonic acid; L-Homophenylalanine; 2-Oxo-4-phenylbutyric acid; 2-Benzylmalic acid; 3-Benzylmalic acid; (4R,5R)-4,5-Dihydroxycyclohexa-1(6),2-diene-1-carboxylate

Name of this pathway: Phenylalanine, tyrosine and tryptophan biosynthesis - Rahnella aquatilis HX2
KEGG pathway raa00400
Class: Metabolism > Amino acid metabolism

Modules complete in this genome
  Shikimate pathway, phosphoenolpyruvate + erythrose-4P => chorismate (M00022)
  Tryptophan biosynthesis, chorismate => tryptophan (M00023)
  Phenylalanine biosynthesis, chorismate => phenylpyruvate => phenylalanine (M00024)
  Tyrosine biosynthesis, chorismate => HPP => tyrosine (M00025)

Related pathways
  Glycolysis / Gluconeogenesis; Pentose phosphate pathway; Ubiquinone and other terpenoid-quinone biosynthesis; Tyrosine metabolism; Phenylalanine metabolism; Benzoate degradation; Tryptophan metabolism; Carbon fixation by Calvin cycle; Folate biosynthesis; Biosynthesis of siderophore group nonribosomal peptides
